AGORA 1.03 Kandleria vitulina DSM 20405: Glycine, serine, alanine, and threonine metabolism
Organism: Kandleria vitulina DSM 20405
14 reactions and 22 genes.

1. aspartate kinase, irreversible
   L-aspartate(1-) + ATP => 4-Phospho-L-aspartate + ADP  (cytosol)
   Genes: (g.241318.CDS.1704 or g.241318.CDS.110) or g.241318.CDS.1054

2. aspartate-semialdehyde dehydrogenase, EC 1.2.1.11
   L-Aspartate 4-semialdehyde + Nicotinamide adenine dinucleotide phosphate + hydrogenphosphate <=> 4-Phospho-L-aspartate + proton + Nicotinamide adenine dinucleotide phosphate - reduced  (cytosol)
   Genes: g.241318.CDS.995 or g.241318.CDS.995

3. choline dehydrogenase, EC 1.1.1, 1.1.1.1
   Choline + Nicotinamide adenine dinucleotide => betaine aldehyde + proton + Nicotinamide adenine dinucleotide - reduced  (cytosol)
   Genes: g.241318.CDS.1521 or g.241318.CDS.1473 or g.241318.CDS.174 or g.241318.CDS.1157 or g.241318.CDS.1747

4. glycine cleavage complex, EC 2.1.2.10
   S-Aminomethyldihydrolipoylprotein + 5,6,7,8-Tetrahydrofolate => Dihydrolipolprotein + 5,10-Methylenetetrahydrofolate + Ammonium  (cytosol)
   Genes: g.241318.CDS.233

5. Glycine Hydroxymethyltransferase, Reversible, EC 2.1.2.1
   L-serine + 5,6,7,8-Tetrahydrofolate <=> Glycine + Water + 5,10-Methylenetetrahydrofolate  (cytosol)
   Genes: g.241318.CDS.1547

6. homoserine dehydrogenase (NADH)
   L-homoserine + Nicotinamide adenine dinucleotide <=> L-Aspartate 4-semialdehyde + proton + Nicotinamide adenine dinucleotide - reduced  (cytosol)
   Genes: g.241318.CDS.1774 or g.241318.CDS.1774

7. homoserine dehydrogenase (NADPH), EC 1.1.1.3
   L-homoserine + Nicotinamide adenine dinucleotide phosphate <=> L-Aspartate 4-semialdehyde + proton + Nicotinamide adenine dinucleotide phosphate - reduced  (cytosol)
   Genes: g.241318.CDS.1774 or g.241318.CDS.1774

8. homoserine kinase, EC 2.7.1.39
   ATP + L-homoserine => ADP + proton + O-phosphonato-L-homoserine(2-)  (cytosol)
   Genes: g.241318.CDS.532

9. Threonine Synthase, EC 4.2.3.1
   Water + O-phosphonato-L-homoserine(2-) => hydrogenphosphate + L-threonine  (cytosol)
   Genes: g.241318.CDS.438

10. Threonine aldolase
   L-threonine => acetaldehyde + Glycine  (cytosol)
   Genes: g.241318.CDS.1738

11. L-Threonine Deaminase, EC 4.3.1.19
   L-threonine => 2-Oxobutanoate + Ammonium  (cytosol)
   Genes: g.241318.CDS.1399

12. 3-Phospho-D-glycerateNAD+ 2-oxidoreductase
   3-Phospho-D-glycerate + Nicotinamide adenine dinucleotide <=> 3-phosphonatooxypyruvate(3-) + proton + Nicotinamide adenine dinucleotide - reduced  (cytosol)
   Genes: g.241318.CDS.1545 or g.241318.CDS.1119 or g.241318.CDS.182 or g.241318.CDS.837

13. Phosphoserine Transaminase, EC 2.6.1.52
   3-phosphonatooxypyruvate(3-) + L-glutamate(1-) => 2-Oxoglutarate + O-Phospho-L-serine  (cytosol)
   Genes: g.241318.CDS.258

14. Phosphoserine Phosphatase (L-Serine), EC 3.1.3.3
   Water + O-Phospho-L-serine => hydrogenphosphate + L-serine  (cytosol)
   Genes: g.241318.CDS.1045

Genes: g.241318.CDS.995, g.241318.CDS.1704, g.241318.CDS.110, g.241318.CDS.1054, g.241318.CDS.1521, g.241318.CDS.1473, g.241318.CDS.174, g.241318.CDS.1157, g.241318.CDS.1747, g.241318.CDS.233, g.241318.CDS.1547, g.241318.CDS.1774, g.241318.CDS.532, g.241318.CDS.1545, g.241318.CDS.1119, g.241318.CDS.182, g.241318.CDS.837, g.241318.CDS.258, g.241318.CDS.1045, g.241318.CDS.1738, g.241318.CDS.1399, g.241318.CDS.438